# Teichoic acid biosynthesis - Kitasatospora sp. NA04385
KEGG pathway kis00552
Organism: Kitasatospora sp. NA04385 (Prokaryotes > Bacteria > Actinomycetota > Kitasatospora)
Projected from a reference pathway through KEGG orthologs, so not all of it need apply to this organism.
Only part of this genome's gene assignments is listed here.
Class: Metabolism > Glycan biosynthesis and metabolism

[Reactions]
* di-trans,poly-cis-Undecaprenyl diphosphate => di-trans,poly-cis-Undecaprenyl phosphate. di-trans,poly-cis-Undecaprenyl diphosphate + H2O <=> di-trans,poly-cis-Undecaprenyl phosphate + Orthophosphate (R05627, EC 3.6.1.27). Catalysed by undecaprenyl-diphosphatase: HUT16_06755.
